Metabolic pathways - Luteimonas granuli (part 2 of 4)
KEGG pathway lug01100
Organism: Luteimonas granuli (Prokaryotes > Bacteria > other Gammaproteobacteria > Luteimonas)
Derived from the reference map by orthology, which does not show that the pathway is active here.
Only part of this genome's gene assignments is listed here.

[Tryptophan biosynthesis, chorismate => tryptophan (module M00023, complete in this genome)]
2) Anthranilate <=> N-(5-Phospho-D-ribosyl)anthranilate. N-(5-Phospho-D-ribosyl)anthranilate + Diphosphate <=> Anthranilate + 5-Phospho-alpha-D-ribose 1-diphosphate (R01073, EC 2.4.2.18). Catalysed by anthranilate phosphoribosyltransferase: trpD (FPZ22_05245).
3) N-(5-Phospho-D-ribosyl)anthranilate <=> 1-(2-Carboxyphenylamino)-1-deoxy-D-ribulose 5-phosphate. Reaction R03509.
4) 1-(2-Carboxyphenylamino)-1-deoxy-D-ribulose 5-phosphate <=> Indoleglycerol phosphate. 1-(2-Carboxyphenylamino)-1-deoxy-D-ribulose 5-phosphate <=> Indoleglycerol phosphate + CO2 + H2O (R03508, EC 4.1.1.48). Catalysed by indole-3-glycerol phosphate synthase: trpC (FPZ22_05240).
5) Indoleglycerol phosphate <=> L-Tryptophan. L-Serine + Indoleglycerol phosphate <=> L-Tryptophan + D-Glyceraldehyde 3-phosphate + H2O (R02722, EC 4.2.1.20). Catalysed by tryptophan synthase alpha chain: FPZ22_12760; tryptophan synthase beta chain: trpB (FPZ22_12755).

[Citrate cycle, second carbon oxidation, 2-oxoglutarate => oxaloacetate (module M00011, complete in this genome)]
1) 2-Oxoglutarate + Enzyme N6-(lipoyl)lysine => [Dihydrolipoyllysine-residue succinyltransferase] S-succinyldihydrolipoyllysine. 2-Oxoglutarate + Thiamin diphosphate <=> 3-Carboxy-1-hydroxypropyl-ThPP + CO2 (R00621, EC 1.2.4.2). Catalysed by 2-oxoglutarate dehydrogenase E1 component: FPZ22_13225. Then: 3-Carboxy-1-hydroxypropyl-ThPP + Enzyme N6-(lipoyl)lysine <=> [Dihydrolipoyllysine-residue succinyltransferase] S-succinyldihydrolipoyllysine + Thiamin diphosphate (R03316, EC 1.2.4.2). Catalysed by 2-oxoglutarate dehydrogenase E1 component: FPZ22_13225. Alternatively: 2-Oxoglutarate + Enzyme N6-(lipoyl)lysine <=> [Dihydrolipoyllysine-residue succinyltransferase] S-succinyldihydrolipoyllysine + CO2 (R01700, EC 1.2.4.2). Catalysed by 2-oxoglutarate dehydrogenase E1 component: FPZ22_13225.
2) [Dihydrolipoyllysine-residue succinyltransferase] S-succinyldihydrolipoyllysine => Succinyl-CoA + Enzyme N6-(dihydrolipoyl)lysine. Succinyl-CoA + Enzyme N6-(dihydrolipoyl)lysine <=> CoA + [Dihydrolipoyllysine-residue succinyltransferase] S-succinyldihydrolipoyllysine (R02570, EC 2.3.1.61). Catalysed by 2-oxoglutarate dehydrogenase E2 component (dihydrolipoamide succinyltransferase): sucB (FPZ22_13220).
3) Enzyme N6-(dihydrolipoyl)lysine <=> Enzyme N6-(lipoyl)lysine. Reaction R07618 (lpdA), as in step 4 of module M00036.
  Alternative to steps 1-2: 2-Oxoglutarate <=> Succinyl-CoA. 2 Reduced ferredoxin + Succinyl-CoA + CO2 + 2 H+ <=> 2 Oxidized ferredoxin + 2-Oxoglutarate + CoA (R01197, EC 1.2.7.11, 1.2.7.3). Catalysed by 2-oxoglutarate/2-oxoacid ferredoxin oxidoreductase subunit alpha: FPZ22_09195; 2-oxoglutarate/2-oxoacid ferredoxin oxidoreductase subunit beta: FPZ22_09200.
4) Succinyl-CoA <=> Succinate. ATP + Succinate + CoA <=> ADP + Orthophosphate + Succinyl-CoA (R00405, EC 6.2.1.5). Catalysed by succinyl-CoA synthetase alpha subunit: sucD (FPZ22_09940); succinyl-CoA synthetase beta subunit: sucC (FPZ22_09935).
5) Succinate <=> Fumarate. Reaction R02164 (FPZ22_02260, sdhC, sdhD), as in step 6 of module M00982.
6) Fumarate <=> (S)-Malate. Reaction R01082 (FPZ22_13250), as in step 7 of module M00982.
7) (S)-Malate <=> Oxaloacetate. Reaction R00342 or R00361.

[Glyoxylate cycle (module M00012, complete in this genome)]
1) Acetyl-CoA + Oxaloacetate <=> Citrate. Reaction R00351 (prpC), as in step 1 of module M00010.
2) Citrate <=> cis-Aconitate. Reaction R01325 (acnB, acnA), as in step 2 of module M00010.
3) cis-Aconitate <=> Isocitrate. Reaction R01900 (acnB, acnA), as in step 2 of module M00010.
4) Isocitrate <=> Glyoxylate. Isocitrate <=> Succinate + Glyoxylate (R00479, EC 4.1.3.1). Catalysed by isocitrate/methylisocitrate lyase: aceA.
5) Acetyl-CoA + Glyoxylate <=> (S)-Malate. (S)-Malate + CoA <=> Acetyl-CoA + H2O + Glyoxylate (R00472, EC 2.3.3.9). Catalysed by malate synthase: FPZ22_06670.
6) (S)-Malate <=> Oxaloacetate. Reaction R00342.

[Biotin biosynthesis, pimeloyl-ACP/CoA => biotin (module M00123, complete in this genome)]
1) Pimeloyl-[acyl-carrier protein] <=> 8-Amino-7-oxononanoate. Pimeloyl-[acyl-carrier protein] + L-Alanine <=> 8-Amino-7-oxononanoate + Acyl-carrier protein + CO2 (R10124, EC 2.3.1.47). Catalysed by 8-amino-7-oxononanoate synthase: bioF (FPZ22_07635).
2) New starting compound: Pimeloyl-CoA <=> 8-Amino-7-oxononanoate. Pimeloyl-CoA + L-Alanine <=> 8-Amino-7-oxononanoate + CoA + CO2 (R03210, EC 2.3.1.47). Catalysed by 8-amino-7-oxononanoate synthase: bioF.
3) 8-Amino-7-oxononanoate <=> 7,8-Diaminononanoate. Reaction R03231.
4) 7,8-Diaminononanoate <=> Dethiobiotin. ATP + 7,8-Diaminononanoate + CO2 <=> ADP + Orthophosphate + Dethiobiotin (R03182, EC 6.3.3.3). Catalysed by dethiobiotin synthetase: bioD (FPZ22_05770).
5) Dethiobiotin <=> Biotin. Dethiobiotin + Sulfur donor + 2 S-Adenosyl-L-methionine + 2 e- + 2 H+ <=> Biotin + 2 L-Methionine + 2 5'-Deoxyadenosine (R01078, EC 2.8.1.6). Catalysed by biotin synthase: bioB (FPZ22_07630).

[Glycine cleavage system (module M00621, complete in this genome)]
1) Glycine + Lipoylprotein <=> [Protein]-S8-aminomethyldihydrolipoyllysine + CO2 (R03425, EC 1.4.4.2). Catalysed by glycine cleavage system P protein (glycine dehydrogenase): gcvP (FPZ22_03165).
2) [Protein]-S8-aminomethyldihydrolipoyllysine + Tetrahydrofolate <=> Dihydrolipoylprotein + 5,10-Methylenetetrahydrofolate + Ammonia (R04125, EC 2.1.2.10). Catalysed by glycine cleavage system T protein (aminomethyltransferase): gcvT (FPZ22_04675).
3) Dihydrolipoylprotein <=> Lipoylprotein. Dihydrolipoylprotein + NAD+ <=> Lipoylprotein + NADH + H+ (R03815, EC 1.8.1.4). Catalysed by dihydrolipoyl dehydrogenase: lpdA.
4) From the substrate of step 2: Glycine + Tetrahydrofolate <=> Ammonia + 5,10-Methylenetetrahydrofolate. Glycine + Tetrahydrofolate + NAD+ <=> 5,10-Methylenetetrahydrofolate + Ammonia + CO2 + NADH + H+ (R01221, EC 1.4.1.27). Catalysed by glycine cleavage system P protein (glycine dehydrogenase): gcvP; dihydrolipoyl dehydrogenase: lpdA; glycine cleavage system T protein (aminomethyltransferase): gcvT; glycine cleavage system H protein: gcvH (FPZ22_04670).

[dTDP-L-Rha biosynthesis, Glc-1P => dTDP-L-Rha (module M00793, complete in this genome)]
1) D-Glucose 1-phosphate <=> dTDP-glucose. dTTP + D-Glucose 1-phosphate <=> Diphosphate + dTDP-glucose (R02328, EC 2.7.7.24). Catalysed by glucose-1-phosphate thymidylyltransferase: rfbA (FPZ22_04105).
2) dTDP-glucose <=> dTDP-4-oxo-6-deoxy-D-glucose. dTDP-glucose <=> dTDP-4-oxo-6-deoxy-D-glucose + H2O (R06513, EC 4.2.1.46). Catalysed by dTDP-glucose 4,6-dehydratase: rfbB (FPZ22_04110).
3) dTDP-4-oxo-6-deoxy-D-glucose <=> dTDP-4-dehydro-beta-L-rhamnose (R06514, EC 5.1.3.13). Catalysed by dTDP-4-dehydrorhamnose 3,5-epimerase: rfbC (FPZ22_04100).
4) dTDP-4-dehydro-beta-L-rhamnose <=> dTDP-L-rhamnose. dTDP-L-rhamnose + NADP+ <=> dTDP-4-dehydro-beta-L-rhamnose + NADPH + H+ (R02777, EC 1.1.1.133). Catalysed by dTDP-4-dehydrorhamnose reductase: rfbD (FPZ22_04095).

[Lipoic acid biosynthesis, plants and bacteria, octanoyl-ACP => dihydrolipoyl-E2/H (module M00881, complete in this genome)]
1) Octanoyl-[acp] <=> [Lipoyl-carrier protein E2]-N6-octanoyl-L-lysine. Octanoyl-[acp] + Lipoyl-carrier protein E2 <=> [Lipoyl-carrier protein E2]-N6-octanoyl-L-lysine + Acyl-carrier protein (R12427, EC 2.3.1.181). Catalysed by lipoyl(octanoyl) transferase: lipB (FPZ22_08760).
2) [Lipoyl-carrier protein E2]-N6-octanoyl-L-lysine <=> Enzyme N6-(dihydrolipoyl)lysine. [Lipoyl-carrier protein E2]-N6-octanoyl-L-lysine + [Fe-S] cluster scaffold protein carrying a [4Fe-4S]2+ cluster + 2 S-Adenosyl-L-methionine + 2 Reduced [2Fe-2S] ferredoxin + 8 H+ <=> Enzyme N6-(dihydrolipoyl)lysine + [Fe-S] cluster scaffold protein + 2 Hydrogen sulfide + 4 Fe2+ + 2 L-Methionine + 2 5'-Deoxyadenosine + 2 Oxidized [2Fe-2S] ferredoxin (R12423, EC 2.8.1.8). Catalysed by lipoyl synthase: lipA (FPZ22_08765).
3) From the substrate of step 1: Octanoyl-[acp] <=> [Glycine cleavage system H]-N6-octanoyl-L-lysine. Octanoyl-[acp] + Glycine cleavage system H <=> [Glycine cleavage system H]-N6-octanoyl-L-lysine + Acyl-carrier protein (R12428, EC 2.3.1.181). Catalysed by lipoyl(octanoyl) transferase: lipB.
4) [Glycine cleavage system H]-N6-octanoyl-L-lysine <=> Dihydrolipoylprotein. [Glycine cleavage system H]-N6-octanoyl-L-lysine + [Fe-S] cluster scaffold protein carrying a [4Fe-4S]2+ cluster + 2 S-Adenosyl-L-methionine + 2 Reduced [2Fe-2S] ferredoxin + 8 H+ <=> Dihydrolipoylprotein + [Fe-S] cluster scaffold protein + 2 Hydrogen sulfide + 4 Fe2+ + 2 L-Methionine + 2 5'-Deoxyadenosine + 2 Oxidized [2Fe-2S] ferredoxin (R12424, EC 2.8.1.8). Catalysed by lipoyl synthase: lipA.

[UDP-GlcNAc biosynthesis, prokaryotes, Fru-6P => UDP-GlcNAc (module M00909, complete in this genome)]
1) D-Fructose 6-phosphate <=> D-Glucosamine 6-phosphate. L-Glutamine + D-Fructose 6-phosphate <=> L-Glutamate + D-Glucosamine 6-phosphate (R00768, EC 2.6.1.16). Catalysed by glutamine---fructose-6-phosphate transaminase (isomerizing): glmS (FPZ22_05840).
2) D-Glucosamine 6-phosphate <=> alpha-D-Glucosamine 1-phosphate. alpha-D-Glucosamine 1-phosphate <=> D-Glucosamine 6-phosphate (R02060, EC 5.4.2.10). Catalysed by phosphoglucosamine mutase: glmM (FPZ22_12770).
3) alpha-D-Glucosamine 1-phosphate <=> N-Acetyl-alpha-D-glucosamine 1-phosphate. Acetyl-CoA + alpha-D-Glucosamine 1-phosphate <=> CoA + N-Acetyl-alpha-D-glucosamine 1-phosphate (R05332, EC 2.3.1.157). Catalysed by bifunctional UDP-N-acetylglucosamine pyrophosphorylase / glucosamine-1-phosphate N-acetyltransferase: glmU (FPZ22_05915).
4) N-Acetyl-alpha-D-glucosamine 1-phosphate <=> UDP-N-acetyl-alpha-D-glucosamine. UTP + N-Acetyl-alpha-D-glucosamine 1-phosphate <=> Diphosphate + UDP-N-acetyl-alpha-D-glucosamine (R00416, EC 2.7.7.23). Catalysed by bifunctional UDP-N-acetylglucosamine pyrophosphorylase / glucosamine-1-phosphate N-acetyltransferase: glmU.

[CMP-KDO biosynthesis, ribulose-5P => CMP-KDO (module M00063, complete in this genome)]
1) D-Ribulose 5-phosphate <=> D-Arabinose 5-phosphate. Reaction R01530.
2) D-Arabinose 5-phosphate <=> 3-Deoxy-D-manno-octulosonate 8-phosphate. 3-Deoxy-D-manno-octulosonate 8-phosphate + Orthophosphate <=> Phosphoenolpyruvate + D-Arabinose 5-phosphate + H2O (R03254, EC 2.5.1.55). Catalysed by 2-dehydro-3-deoxyphosphooctonate aldolase (KDO 8-P synthase): FPZ22_03395.
3) 3-Deoxy-D-manno-octulosonate 8-phosphate <=> 3-Deoxy-D-manno-octulosonate. 3-Deoxy-D-manno-octulosonate 8-phosphate + H2O <=> 3-Deoxy-D-manno-octulosonate + Orthophosphate (R03350, EC 3.1.3.45). Catalysed by 3-deoxy-D-manno-octulosonate 8-phosphate phosphatase (KDO 8-P phosphatase): FPZ22_04395.
4) 3-Deoxy-D-manno-octulosonate <=> CMP-3-deoxy-D-manno-octulosonate. CTP + 3-Deoxy-D-manno-octulosonate <=> Diphosphate + CMP-3-deoxy-D-manno-octulosonate (R03351, EC 2.7.7.38). Catalysed by 3-deoxy-manno-octulosonate cytidylyltransferase (CMP-KDO synthetase): kdsB (FPZ22_02210).

[Histidine degradation, histidine => N-formiminoglutamate => glutamate (module M00045, complete in this genome)]
1) L-Histidine <=> Urocanate. L-Histidine <=> Urocanate + Ammonia (R01168, EC 4.3.1.3). Catalysed by histidine ammonia-lyase: hutH (FPZ22_02090), FPZ22_11975.
2) Urocanate <=> 4-Imidazolone-5-propanoate. Reaction R02914.
3) 4-Imidazolone-5-propanoate <=> N-Formimino-L-glutamate. Reaction R02288.
4) N-Formimino-L-glutamate <=> N-Formyl-L-glutamate. N-Formimino-L-glutamate + H2O <=> N-Formyl-L-glutamate + Ammonia (R02286, EC 3.5.3.13). Catalysed by formimidoylglutamate deiminase: FPZ22_11045.
5) N-Formyl-L-glutamate <=> L-Glutamate. N-Formyl-L-glutamate + H2O <=> Formate + L-Glutamate (R00525, EC 3.5.1.68). Catalysed by N-formylglutamate deformylase: hutG (FPZ22_03435).

[UDP-MurNAc biosynthesis, anhMurNAc => UDP-MurNAc (module M00996, complete in this genome)]
1) 1,6-Anhydro-N-acetyl-beta-muramate <=> N-Acetylmuramic acid 6-phosphate. Reaction R12755.
2) N-Acetylmuramic acid 6-phosphate <=> N-Acetylmuramate. N-Acetylmuramic acid 6-phosphate + H2O <=> N-Acetylmuramate + Orthophosphate (R11785, EC 3.1.3.105). Catalysed by N-acetyl-D-muramate 6-phosphate phosphatase: gph (FPZ22_11835).
3) N-Acetylmuramate <=> N-Acetylmuramic acid alpha-1-phosphate. N-Acetylmuramate + ATP <=> N-Acetylmuramic acid alpha-1-phosphate + ADP (R11024, EC 2.7.1.221). Catalysed by N-acetylmuramate 1-kinase: FPZ22_04250.
4) N-Acetylmuramic acid alpha-1-phosphate <=> UDP-N-acetylmuramate. N-Acetylmuramic acid alpha-1-phosphate + UTP <=> UDP-N-acetylmuramate + Diphosphate (R11025, EC 2.7.7.99). Catalysed by N-acetyl-alpha-D-muramate 1-phosphate uridylyltransferase: FPZ22_04255.

[GDP-Man biosynthesis, Fru-6P => GDP-Man (module M01000, complete in this genome)]
1) D-Fructose 6-phosphate <=> D-Mannose 6-phosphate. D-Mannose 6-phosphate <=> D-Fructose 6-phosphate (R00772, EC 5.3.1.8). Catalysed by mannose-1-phosphate guanylyltransferase / mannose-6-phosphate isomerase: FPZ22_04245.
2) D-Mannose 6-phosphate <=> D-Mannose 1-phosphate (R01818, EC 5.4.2.8). Catalysed by phosphomannomutase / phosphoglucomutase: FPZ22_06590.
3) D-Mannose 1-phosphate <=> GDP-mannose. GTP + D-Mannose 1-phosphate <=> Diphosphate + GDP-mannose (R00885, EC 2.7.7.13). Catalysed by mannose-1-phosphate guanylyltransferase / mannose-6-phosphate isomerase: FPZ22_04245.

[Cysteine biosynthesis, serine => cysteine (module M00021, complete in this genome)]
1) L-Serine <=> O-Acetyl-L-serine. L-Serine + Acetyl-CoA <=> O-Acetyl-L-serine + CoA (R00586, EC 2.3.1.30). Catalysed by serine O-acetyltransferase: FPZ22_02675.
2) O-Acetyl-L-serine + Hydrogen sulfide <=> L-Cysteine. O-Acetyl-L-serine + Hydrogen sulfide <=> L-Cysteine + Acetate (R00897, EC 2.5.1.47). Catalysed by cysteine synthase: FPZ22_09520.

[Adenine ribonucleotide biosynthesis, IMP => ADP,ATP (module M00049, complete in this genome)]
1) IMP <=> N6-(1,2-Dicarboxyethyl)-AMP. Reaction R01135.
2) N6-(1,2-Dicarboxyethyl)-AMP <=> AMP. N6-(1,2-Dicarboxyethyl)-AMP <=> Fumarate + AMP (R01083, EC 4.3.2.2). Catalysed by adenylosuccinate lyase: purB.
3) AMP <=> ADP. ATP + AMP <=> 2 ADP (R00127, EC 2.7.4.3). Catalysed by adenylate kinase: FPZ22_09245.
4) ADP <=> ATP. Reaction R00331.

[Cysteine biosynthesis, homocysteine + serine => cysteine (module M00338, complete in this genome)]
1) L-Serine + L-Homocysteine <=> L-Cystathionine. L-Serine + L-Homocysteine <=> L-Cystathionine + H2O (R01290, EC 4.2.1.22). Catalysed by cystathionine beta-synthase: FPZ22_05150.
2) L-Cystathionine <=> L-Cysteine. L-Cystathionine + H2O <=> L-Cysteine + Ammonia + 2-Oxobutanoate (R01001, EC 4.4.1.1). Catalysed by cystathionine gamma-lyase: FPZ22_05130.

[Proline degradation, proline => glutamate (module M00970, complete in this genome)]
1) L-Proline <=> (S)-1-Pyrroline-5-carboxylate. L-Proline + Quinone <=> (S)-1-Pyrroline-5-carboxylate + Hydroquinone (R01253, EC 1.5.5.2). Catalysed by RHH-type transcriptional regulator, proline utilization regulon repressor / proline dehydrogenase / delta 1-pyrroline-5-carboxylate dehydrogenase: putA (FPZ22_06510).
2) (S)-1-Pyrroline-5-carboxylate <=> L-Glutamate 5-semialdehyde. L-Glutamate 5-semialdehyde <=> (S)-1-Pyrroline-5-carboxylate + H2O (R03314). Non-enzymatic.
3) L-Glutamate 5-semialdehyde <=> L-Glutamate. L-Glutamate 5-semialdehyde + NADP+ + H2O <=> L-Glutamate + NADPH + H+ (R13148, EC 1.2.1.88). Catalysed by RHH-type transcriptional regulator, proline utilization regulon repressor / proline dehydrogenase / delta 1-pyrroline-5-carboxylate dehydrogenase: putA.

[UDP-GlcA/GalA biosynthesis, UDP-Glc => UDP-GlcA => UDP-GalA (module M00999, complete in this genome)]
1) UDP-glucose <=> UDP-glucuronate. UDP-glucose + H2O + 2 NAD+ <=> UDP-glucuronate + 2 NADH + 2 H+ (R00286, EC 1.1.1.22). Catalysed by UDPglucose 6-dehydrogenase: FPZ22_13295.
2) UDP-glucuronate <=> UDP-D-galacturonate (R01385, EC 5.1.3.6). Catalysed by UDP-glucuronate 4-epimerase: FPZ22_02155.

[Tetrahydrofolate biosynthesis, GTP => THF (module M00126, partly present)]
1) GTP <=> Formamidopyrimidine nucleoside triphosphate. Reaction R00428 (folE), as in step 1 of module M00988.
2) Formamidopyrimidine nucleoside triphosphate <=> 2,5-Diaminopyrimidine nucleoside triphosphate. Reaction R05046 (folE), as in step 2 of module M00988.
3) 2,5-Diaminopyrimidine nucleoside triphosphate <=> 2,5-Diamino-6-(5'-triphosphoryl-3',4'-trihydroxy-2'-oxopentyl)-amino-4-oxopyrimidine. Reaction R05048 (folE), as in step 3 of module M00988.
4) 2,5-Diamino-6-(5'-triphosphoryl-3',4'-trihydroxy-2'-oxopentyl)-amino-4-oxopyrimidine <=> 7,8-Dihydroneopterin 3'-triphosphate. Reaction R04639 (folE), as in step 4 of module M00988.
5) 7,8-Dihydroneopterin 3'-triphosphate <=> Dihydroneopterin phosphate. Reaction R04638.
6) Dihydroneopterin phosphate <=> 7,8-Dihydroneopterin. Reaction R04621.
  Alternative to steps 5-6: 7,8-Dihydroneopterin 3'-triphosphate <=> 7,8-Dihydroneopterin. 7,8-Dihydroneopterin 3'-triphosphate + 3 H2O <=> 7,8-Dihydroneopterin + 3 Orthophosphate (R04620, EC 3.1.3.1). Catalysed by alkaline phosphatase: FPZ22_07690.
7) 7,8-Dihydroneopterin <=> 6-(Hydroxymethyl)-7,8-dihydropterin. 7,8-Dihydroneopterin <=> Glycolaldehyde + 6-(Hydroxymethyl)-7,8-dihydropterin (R03504, EC 4.1.2.25). Catalysed by 7,8-dihydroneopterin aldolase/epimerase/oxygenase: folB (FPZ22_06435).
8) 6-(Hydroxymethyl)-7,8-dihydropterin <=> 6-Hydroxymethyl-7,8-dihydropterin diphosphate. ATP + 6-(Hydroxymethyl)-7,8-dihydropterin <=> AMP + 6-Hydroxymethyl-7,8-dihydropterin diphosphate (R03503, EC 2.7.6.3). Catalysed by 2-amino-4-hydroxy-6-hydroxymethyldihydropteridine diphosphokinase: folK (FPZ22_02570), folK (FPZ22_06425).
9) From the product of step 7: 6-(Hydroxymethyl)-7,8-dihydropterin <=> Dihydropteroate. 6-(Hydroxymethyl)-7,8-dihydropterin + 4-Aminobenzoate <=> Dihydropteroate + H2O (R03066, EC 2.5.1.15). Catalysed by dihydropteroate synthase: folP (FPZ22_03315).
10) From the product of step 8: 6-Hydroxymethyl-7,8-dihydropterin diphosphate <=> Dihydropteroate. 6-Hydroxymethyl-7,8-dihydropterin diphosphate + 4-Aminobenzoate <=> Diphosphate + Dihydropteroate (R03067, EC 2.5.1.15). Catalysed by dihydropteroate synthase: folP.
11) Dihydropteroate <=> Dihydrofolate. ATP + Dihydropteroate + L-Glutamate <=> ADP + Orthophosphate + Dihydrofolate (R02237, EC 6.3.2.12, 6.3.2.17). Catalysed by dihydrofolate synthase / folylpolyglutamate synthase: folC (FPZ22_10985).
12) Dihydrofolate <=> Tetrahydrofolate. Reaction R00936 or R00939.

[Reductive citrate cycle (Arnon-Buchanan cycle) (module M00173, partly present)]
1) Acetyl-CoA <=> Pyruvate. 2 Reduced ferredoxin + Acetyl-CoA + CO2 + 2 H+ <=> 2 Oxidized ferredoxin + Pyruvate + CoA (R01196, EC 1.2.7.11). Catalysed by 2-oxoglutarate/2-oxoacid ferredoxin oxidoreductase subunit alpha: FPZ22_09195; 2-oxoglutarate/2-oxoacid ferredoxin oxidoreductase subunit beta: FPZ22_09200.
2) Pyruvate <=> Phosphoenolpyruvate. ATP + Pyruvate + H2O <=> AMP + Phosphoenolpyruvate + Orthophosphate (R00199, EC 2.7.9.2). Catalysed by pyruvate, water dikinase: ppsA (FPZ22_01125).
3) Phosphoenolpyruvate <=> Oxaloacetate. Reaction R00345.
4) Oxaloacetate <=> (S)-Malate. Reaction R00342.
5) (S)-Malate <=> Fumarate. Reaction R01082 (FPZ22_13250), as in step 7 of module M00982.
6) Fumarate <=> Succinate. Reaction R02164 (FPZ22_02260, sdhC, sdhD), as in step 6 of module M00982.
7) Succinate <=> Succinyl-CoA. Reaction R00405 (sucD, sucC), as in step 4 of module M00011.
8) Succinyl-CoA <=> 2-Oxoglutarate. Reaction R01197 (FPZ22_09195, FPZ22_09200), as in the alternative to steps 1-2 of module M00011.
9) 2-Oxoglutarate <=> Isocitrate. Reaction R00267 (icd), as in step 3 of module M00010.
10) Isocitrate <=> cis-Aconitate. Reaction R01900 (acnB, acnA), as in step 2 of module M00010.
11) cis-Aconitate <=> Citrate. Reaction R01325 (acnB, acnA), as in step 2 of module M00010.
12) Citrate <=> (3S)-Citryl-CoA. Reaction R01322.
13) (3S)-Citryl-CoA <=> Oxaloacetate + Acetyl-CoA. Reaction R00354.

[Reductive pentose phosphate cycle (Calvin cycle) (module M00165, partly present)]
1) CO2 + D-Ribulose 1,5-bisphosphate <=> 3-Phospho-D-glycerate. Reaction R00024.
2) 3-Phospho-D-glycerate <=> 3-Phospho-D-glyceroyl phosphate. Reaction R01512 (FPZ22_04895), as in step 4 of module M00003.
3) 3-Phospho-D-glyceroyl phosphate <=> D-Glyceraldehyde 3-phosphate. Reaction R01061 (gap), as in step 5 of module M00003.
4) D-Glyceraldehyde 3-phosphate <=> Glycerone phosphate. Reaction R01015 (FPZ22_12780), as in step 6 of module M00003.
5) D-Glyceraldehyde 3-phosphate + Glycerone phosphate <=> D-Fructose 1,6-bisphosphate. Reaction R01068 (FPZ22_04885), as in step 7 of module M00003.
6) D-Fructose 1,6-bisphosphate <=> D-Fructose 6-phosphate. Reaction R00762 (FPZ22_07370), as in step 8 of module M00003.
7) D-Fructose 6-phosphate + D-Glyceraldehyde 3-phosphate <=> D-Erythrose 4-phosphate + D-Xylulose 5-phosphate (R01067, EC 2.2.1.1). Catalysed by transketolase: tkt (FPZ22_09515).
8) D-Erythrose 4-phosphate + Glycerone phosphate <=> Sedoheptulose 1,7-bisphosphate. Sedoheptulose 1,7-bisphosphate <=> Glycerone phosphate + D-Erythrose 4-phosphate (R01829, EC 4.1.2.13). Catalysed by fructose-bisphosphate aldolase, class I: FPZ22_04885.
9) From the product of step 7: D-Erythrose 4-phosphate + D-Fructose 6-phosphate <=> Sedoheptulose 7-phosphate + D-Glyceraldehyde 3-phosphate. Reaction R08575.
10) From the product of step 8: Sedoheptulose 1,7-bisphosphate <=> Sedoheptulose 7-phosphate. Reaction R01845.
11) Sedoheptulose 7-phosphate + D-Glyceraldehyde 3-phosphate <=> D-Ribose 5-phosphate + D-Xylulose 5-phosphate (R01641, EC 2.2.1.1). Catalysed by transketolase: tkt.
12) D-Ribose 5-phosphate <=> D-Ribulose 5-phosphate (R01056, EC 5.3.1.6). Catalysed by ribose 5-phosphate isomerase A: rpiA (FPZ22_09325).
13) From the product of step 11: D-Xylulose 5-phosphate <=> D-Ribulose 5-phosphate. Reaction R01529.
14) D-Ribulose 5-phosphate <=> D-Ribulose 1,5-bisphosphate. Reaction R01523.

[Shikimate pathway, phosphoenolpyruvate + erythrose-4P => chorismate (module M00022, partly present)]
1) Phosphoenolpyruvate + D-Erythrose 4-phosphate <=> 2-Dehydro-3-deoxy-D-arabino-heptonate 7-phosphate. Phosphoenolpyruvate + D-Erythrose 4-phosphate + H2O <=> 2-Dehydro-3-deoxy-D-arabino-heptonate 7-phosphate + Orthophosphate (R01826, EC 2.5.1.54). Catalysed by 3-deoxy-7-phosphoheptulonate synthase: FPZ22_10865.
2) 2-Dehydro-3-deoxy-D-arabino-heptonate 7-phosphate <=> 3-Dehydroquinate. Reaction R03083.
3) 3-Dehydroquinate <=> 3-Dehydroshikimate. 3-Dehydroquinate <=> 3-Dehydroshikimate + H2O (R03084, EC 4.2.1.10). Catalysed by 3-dehydroquinate dehydratase II: aroQ (FPZ22_05410).
4) 3-Dehydroshikimate <=> Shikimate. Shikimate + NADP+ <=> 3-Dehydroshikimate + NADPH + H+ (R02413, EC 1.1.1.25). Catalysed by shikimate dehydrogenase: aroE (FPZ22_08035).
5) Shikimate <=> Shikimate 3-phosphate. Reaction R02412.
6) Shikimate 3-phosphate <=> 5-O-(1-Carboxyvinyl)-3-phosphoshikimate. Phosphoenolpyruvate + Shikimate 3-phosphate <=> Orthophosphate + 5-O-(1-Carboxyvinyl)-3-phosphoshikimate (R03460, EC 2.5.1.19). Catalysed by 3-phosphoshikimate 1-carboxyvinyltransferase: aroA (FPZ22_01425).
7) 5-O-(1-Carboxyvinyl)-3-phosphoshikimate <=> Chorismate. 5-O-(1-Carboxyvinyl)-3-phosphoshikimate <=> Chorismate + Orthophosphate (R01714, EC 4.2.3.5). Catalysed by chorismate synthase: aroC (FPZ22_12720).

[C5 isoprenoid biosynthesis, non-mevalonate pathway (module M00096, partly present)]
1) D-Glyceraldehyde 3-phosphate + Pyruvate <=> 1-Deoxy-D-xylulose 5-phosphate. Reaction R05636.
2) 1-Deoxy-D-xylulose 5-phosphate <=> 2-C-Methyl-D-erythritol 4-phosphate. Reaction R05688.
3) 2-C-Methyl-D-erythritol 4-phosphate <=> 4-(Cytidine 5'-diphospho)-2-C-methyl-D-erythritol. Reaction R05633.
4) 4-(Cytidine 5'-diphospho)-2-C-methyl-D-erythritol <=> 2-Phospho-4-(cytidine 5'-diphospho)-2-C-methyl-D-erythritol. 4-(Cytidine 5'-diphospho)-2-C-methyl-D-erythritol + ATP <=> 2-Phospho-4-(cytidine 5'-diphospho)-2-C-methyl-D-erythritol + ADP (R05634, EC 2.7.1.148). Catalysed by 4-diphosphocytidyl-2-C-methyl-D-erythritol kinase: ispE (FPZ22_10610).
5) 2-Phospho-4-(cytidine 5'-diphospho)-2-C-methyl-D-erythritol <=> 2-C-Methyl-D-erythritol 2,4-cyclodiphosphate. 2-Phospho-4-(cytidine 5'-diphospho)-2-C-methyl-D-erythritol <=> 2-C-Methyl-D-erythritol 2,4-cyclodiphosphate + CMP (R05637, EC 4.6.1.12). Catalysed by 2-C-methyl-D-erythritol 2,4-cyclodiphosphate synthase: ispF (FPZ22_03375).
6) 2-C-Methyl-D-erythritol 2,4-cyclodiphosphate <=> 1-Hydroxy-2-methyl-2-butenyl 4-diphosphate. 2-C-Methyl-D-erythritol 2,4-cyclodiphosphate + 2 Reduced ferredoxin <=> 1-Hydroxy-2-methyl-2-butenyl 4-diphosphate + H2O + 2 Oxidized ferredoxin (R08689, EC 1.17.7.1). Catalysed by (E)-4-hydroxy-3-methylbut-2-enyl-diphosphate synthase: ispG (FPZ22_11645). Alternatively: 1-Hydroxy-2-methyl-2-butenyl 4-diphosphate + H2O + Oxidized flavodoxin <=> 2-C-Methyl-D-erythritol 2,4-cyclodiphosphate + Reduced flavodoxin (R10859, EC 1.17.7.3). Catalysed by (E)-4-hydroxy-3-methylbut-2-enyl-diphosphate synthase: ispG.
7) 1-Hydroxy-2-methyl-2-butenyl 4-diphosphate <=> Isopentenyl diphosphate. 1-Hydroxy-2-methyl-2-butenyl 4-diphosphate + 2 Reduced ferredoxin + 2 H+ <=> Isopentenyl diphosphate + 2 Oxidized ferredoxin + H2O (R05884, EC 1.17.7.4). Catalysed by 4-hydroxy-3-methylbut-2-en-1-yl diphosphate reductase: ispH (FPZ22_02900).
8) Isopentenyl diphosphate <=> Dimethylallyl diphosphate. Reaction R01123.

[Pyridoxal phosphate biosynthesis, erythrose-4P => pyridoxal-P (module M00124, partly present)]
1) D-Erythrose 4-phosphate <=> 4-Phospho-D-erythronate. Reaction R01825.
2) 4-Phospho-D-erythronate <=> 2-Oxo-3-hydroxy-4-phosphobutanoate. Reaction R04210.
3) 2-Oxo-3-hydroxy-4-phosphobutanoate <=> O-Phospho-4-hydroxy-L-threonine. O-Phospho-4-hydroxy-L-threonine + 2-Oxoglutarate <=> 2-Oxo-3-hydroxy-4-phosphobutanoate + L-Glutamate (R05085, EC 2.6.1.52). Catalysed by phosphoserine aminotransferase: serC (FPZ22_01435).
4) O-Phospho-4-hydroxy-L-threonine <=> 2-Amino-3-oxo-4-phosphonooxybutyrate. O-Phospho-4-hydroxy-L-threonine + NAD+ <=> 2-Amino-3-oxo-4-phosphonooxybutyrate + NADH + H+ (R05681, EC 1.1.1.262). Catalysed by 4-hydroxythreonine-4-phosphate dehydrogenase: pdxA (FPZ22_10395).
5) 2-Amino-3-oxo-4-phosphonooxybutyrate <=> 3-Amino-2-oxopropyl phosphate. 2-Amino-3-oxo-4-phosphonooxybutyrate <=> 3-Amino-2-oxopropyl phosphate + CO2 (R07406, EC 1.1.1.262). Catalysed by 4-hydroxythreonine-4-phosphate dehydrogenase: pdxA.
6) 3-Amino-2-oxopropyl phosphate <=> Pyridoxine phosphate. Reaction R05838.
7) Pyridoxine phosphate <=> Pyridoxal phosphate. Pyridoxine phosphate + Oxygen <=> Hydrogen peroxide + Pyridoxal phosphate (R00278, EC 1.4.3.5). Catalysed by pyridoxamine 5'-phosphate oxidase: pdxH (FPZ22_04510).

[Adenine ribonucleotide degradation, AMP => Urate (module M00958, partly present)]
1) AMP <=> IMP. Reaction R00181.
2) IMP <=> Inosine. IMP + H2O <=> Inosine + Orthophosphate (R01126, EC 3.1.3.5). Catalysed by 5'/3'-nucleotidase: surE (FPZ22_03355).
3) From the substrate of step 1: AMP <=> Adenosine. AMP + H2O <=> Adenosine + Orthophosphate (R00183, EC 3.1.3.5). Catalysed by 5'/3'-nucleotidase: surE.
4) Adenosine <=> Inosine. Adenosine + H2O <=> Inosine + Ammonia (R01560, EC 3.5.4.4). Catalysed by purine-nucleoside/S-methyl-5'-thioadenosine phosphorylase / adenosine deaminase: pgeF (FPZ22_09970).
5) Inosine <=> Hypoxanthine. Inosine + Orthophosphate <=> Hypoxanthine + alpha-D-Ribose 1-phosphate (R01863, EC 2.4.2.1). Catalysed by purine-nucleoside/S-methyl-5'-thioadenosine phosphorylase / adenosine deaminase: pgeF.
6) Hypoxanthine <=> Xanthine. Reaction R01768 or R01769.
7) Xanthine <=> Urate. Reaction R02103 or R02107.

[Guanine ribonucleotide biosynthesis, IMP => GDP,GTP (module M00050, partly present)]
1) IMP <=> Xanthosine 5'-phosphate. IMP + NAD+ + H2O <=> Xanthosine 5'-phosphate + NADH + H+ (R01130, EC 1.1.1.205). Catalysed by IMP dehydrogenase: guaB (FPZ22_01205).
2) Xanthosine 5'-phosphate <=> GMP. ATP + Xanthosine 5'-phosphate + Ammonia <=> AMP + Diphosphate + GMP (R01230, EC 6.3.5.2). Catalysed by GMP synthase (glutamine-hydrolysing): guaA (FPZ22_01195). Alternatively: ATP + Xanthosine 5'-phosphate + L-Glutamine + H2O <=> AMP + Diphosphate + GMP + L-Glutamate (R01231, EC 6.3.5.2). Catalysed by GMP synthase (glutamine-hydrolysing): guaA.
3) GMP <=> GDP. Reaction R00332.
4) GDP <=> GTP. Reaction R00330.

[Ketone body biosynthesis, acetyl-CoA => acetoacetate/3-hydroxybutyrate/acetone (module M00088, partly present)]
1) Acetyl-CoA <=> Acetoacetyl-CoA. 2 Acetyl-CoA <=> CoA + Acetoacetyl-CoA (R00238, EC 2.3.1.9). Catalysed by acetyl-CoA C-acetyltransferase: FPZ22_12110.
2) Acetoacetyl-CoA + Acetyl-CoA <=> (S)-3-Hydroxy-3-methylglutaryl-CoA. Reaction R01978.
3) (S)-3-Hydroxy-3-methylglutaryl-CoA <=> Acetoacetate + Acetyl-CoA. Reaction R01360 (FPZ22_12065), as in step 8 of module M00036.
4) Acetoacetate <=> (R)-3-Hydroxybutanoate. (R)-3-Hydroxybutanoate + NAD+ <=> Acetoacetate + NADH + H+ (R01361, EC 1.1.1.30). Catalysed by 3-hydroxybutyrate dehydrogenase: FPZ22_12940.
5) From the product of step 3: Acetoacetate <=> Acetone. Reaction R01366.

[Serine biosynthesis, glycerate-3P => serine (module M00020, partly present)]
1) 3-Phospho-D-glycerate <=> 3-Phosphonooxypyruvate. 3-Phospho-D-glycerate + NAD+ <=> 3-Phosphonooxypyruvate + NADH + H+ (R01513, EC 1.1.1.95). Catalysed by D-3-phosphoglycerate dehydrogenase / 2-oxoglutarate reductase: serA (FPZ22_12025).
2) 3-Phosphonooxypyruvate <=> O-Phospho-L-serine. O-Phospho-L-serine + 2-Oxoglutarate <=> 3-Phosphonooxypyruvate + L-Glutamate (R04173, EC 2.6.1.52). Catalysed by phosphoserine aminotransferase: serC.
